Nitrogen cycle - Corallococcus exiguus
KEGG pathway cexi01310
Organism: Corallococcus exiguus (Prokaryotes > Bacteria > Myxococcota > Corallococcus)
The steps and any description are KEGG's general ones. This genome's genes are matched to them by orthology.
Class: Pathway map

This map is essentially the same as map00910 Nitrogen metabolism, but an emphasis here is how chemical compounds are transformed as a biogeochemical cycle and how different microorganisms are involved in specific transformation processes represented by KEGG module M numbers. They include: nitrogen fixation of converting atmospheric nitrogen to ammonia by diazotrophs, such as Rhizobium and Klebsiella, nitrification or oxidation of ammonia to nitrite and nitrate by denitrifying bacteria, such as Nitrosospira, denitrification or reduction of nitrate ultimately to molecular nitrogen by denitrifying bacteria, such as Pseudomonas, dissimilatory nitrate reduction from nitrate to ammonia by many bacteria including Enterobacteria, and annamox or anaerobic ammonium oxidation for conversion of nitrite and ammonium ion directly to molecular nitrogen by certain Planctomycetota. In the nitrogen cycle, eukaryotes are involved only in the energy-consuming assimilatory nitrate reduction. More details of organism groups responsible for each transformation step can be viewed from Taxonomy mapping.

## Reactions
* Nitrite => Ammonia. Ammonia + 2 H2O + 6 Ferricytochrome c <=> Nitrite + 6 Ferrocytochrome c + 6 H+ (R05712, EC 1.7.2.2). Catalysed by nitrite reductase (cytochrome c-552): ACN6A2_21270; cytochrome c nitrite reductase small subunit: nrfH (ACN6A2_21265).
